One subsystem of AGORA2 Salmonella enterica subsp enterica serovar Newport str CVM 21550, a genome-scale metabolic model of Salmonella enterica subsp enterica serovar Newport str CVM 21550, version 2.01: 5 reactions and 3 genes.

1. GD1b synthase
   CMP-N-acetyl-beta-neuraminate(2-) + ganglioside GM1 <-> CMP + GD1b + H+  (cytosol)
   Genes: SEEN550_RS17760 or WP_000348076.1

2. GD2 synthase
   N-Acetyl-D-galactosaminyl-1,4-beta-N-acetylneuraminyl-2,3-alpha-D- galactosyl-1,4-beta-D-glucosylceramide + CMP-N-acetyl-beta-neuraminate(2-) <-> CMP + GD2 + H+  (cytosol)
   Genes: SEEN550_RS17760 or WP_000348076.1

3. GQ1 synthase
   CMP-N-acetyl-beta-neuraminate(2-) + GT1a <-> CMP + GQ1 + H+  (cytosol)
   Genes: SEEN550_RS17760 or WP_000348076.1

4. GT1b synthase
   CMP-N-acetyl-beta-neuraminate(2-) + N-acetylneuraminosyl-D-galactosyl-N-acetyl-D-galactosaminyl-(N-acetylneuraminosyl)-D-galactosyl-D-glucosylceramide dianion <-> CMP + GT1b + H+  (cytosol)
   Genes: WP_000348076.1 or SEEN550_RS17760

5. Sialidase, Cytosol (Neu2)
   GT1b + H2O -> N-acetylneuraminate + GD1b  (cytosol)
   Genes: SEEN550_RS24520

Genes: SEEN550_RS17760, WP_000348076.1, SEEN550_RS24520

Subsystem: O-glycan degradation